One subsystem of m9-EX_glc_e:7.44Context_Model (extrevaro/e-merlin), a genome-scale metabolic model of Pseudomonas putida KT2440: 5 reactions and 5 genes.
The model file names no subsystems; reactions are grouped by the subsystem or pathway that their identifiers have in BiGG, VMH, KEGG or MetaCyc, so a group may be only a fragment of its pathway.

1. 2 5 diketo D gluconate reductase
   2,5-diketo-D-gluconate + H+ + NADPH → 2-Dehydro-D-gluconate + NADP+  (cytosol)
   Genes: PP_2368

2. Galacturonate dehydrogenase
   D-Galacturonate + H2O + NAD+ ⇌ D-Galactarate + 2 H+ + NADH  (cytosol)
   Genes: PP_1171

3. Glucoronate dehydrogenase
   D-Glucuronate + H2O + NAD+ ⇌ D-Glucarate + 2 H+ + NADH  (cytosol)
   Genes: PP_1171

4. 5 dehydro 4 deoxyglucarate dehydratase   decarboxylating
   5-Dehydro-4-deoxy-D-glucarate + H+ → 2 5 Dioxopentanoate C5H5O4 + CO2 + H2O  (cytosol)
   Genes: PP_3599

5. Ketoglutarate semialdehyde dehydrogenase
   2 5 Dioxopentanoate C5H5O4 + H2O + NADP+ ⇌ 2-Oxoglutarate + 2 H+ + NADPH  (cytosol)
   Genes: PP_1256 or PP_3602

Genes: PP_2368, PP_1171, PP_3599, PP_1256, PP_3602

Subsystem: Alternate Carbon, Ascorbate and Aldarate Metabolism